One subsystem of Path2Models BMID000000140557, a genome-scale metabolic model of Shewanella violacea (strain JCM 10179 / CIP 106290 / LMG 19151 / DSS12): 13 reactions and 21 genes.
The model assigns no subsystems; reactions are grouped by the KEGG pathway of their KEGG reaction, so a group may be only a fragment of its pathway. Arrows are two-way because the pipeline did not curate directions.

reaction | equation | compartment | EC | gene rule | PMID
ATP:FMN adenylyltransferase | H(+) + ATP + flavin mononucleotide <=> diphosphate(3-) + FAD | intracellular | 2.7.7.2 | SVI_1001 or MetaCyc_GCRO_1028_MONOMER | -
GTP 7,8-8,9-dihydrolase (diphosphate-forming) | 3 H2O + GTP <=> 2 H(+) + diphosphate(3-) + formate + 2,5-diamino-4-hydroxy-6-(5-phosphonatoribosylamino)pyrimidine(3-) | intracellular | 3.5.4.25 | SVI_2927 or SVI_3196 or MetaCyc_GCRO_3029_MONOMER | -
2,5-Diamino-6-hydroxy-4-(5-phosphoribosylamino)-pyrimidine 2-aminohydrolase | H(+) + H2O + 2,5-diamino-4-hydroxy-6-(5-phosphonatoribosylamino)pyrimidine(3-) <=> NH4(+) + 5-amino-6-(5-phospho-D-ribosylamino)uracil | intracellular | 3.5.4.26 | SVI_3198 or MetaCyc_GCRO_4234_MONOMER | -
5-amino-6-(5-phosphoribitylamino)uracil:NADP+ 1'-oxidoreductase | H(+) + 5-amino-6-(5-phospho-D-ribosylamino)uracil + NADPH <=> 5-amino-6-(5-phospho-D-ribitylamino)uracil + NADP(+) | intracellular | 1.1.1.193 | SVI_3198 or MetaCyc_GCRO_3319_MONOMER | -
R07280 | 5-amino-6-(D-ribitylamino)uracil + phosphate <=> 5-amino-6-(5-phospho-D-ribitylamino)uracil + H2O | intracellular | 3.1.3.- | - | -
FMNH2:NADP+ oxidoreductase | 2 H(+) + flavin mononucleotide + NADPH <=> FMNH2 + NADP(+) | intracellular | 1.5.1.-, 1.5.1.29, 1.5.1.38, 1.5.1.39 | SVI_3923 or MetaCyc_GCRO_3618_MONOMER or MetaCyc_GCRO_4066_MONOMER | -
R09083 | 5,6-dimethylbenzimidazole + H2O + D-erythrose 4-phosphate(2-) <=> FMNH2 + dioxygen | intracellular | 1.14.99.40 | SVI_0196 | -
FMNH2:NAD+ oxidoreductase | 2 H(+) + NADH(2-) + flavin mononucleotide <=> FMNH2 + NAD(+) | intracellular | 1.5.1.-, 1.5.1.29, 1.5.1.39, 1.5.1.41, 1.5.1.42 | SVI_3923 | -
D-ribulose 5-phosphate formate-lyase (L-3,4-dihydroxybutan-2-one 4-phosphate-forming) | H(+) + 1-deoxy-L-glycero-tetrulose 4-phosphate + formate <=> D-ribulose 5-phosphate(2-) | intracellular | 4.1.99.12 | SVI_3196 or SVI_4217 or MetaCyc_GCRO_3317_MONOMER or MetaCyc_GCRO_4382_MONOMER | -
ATP:riboflavin 5'-phosphotransferase | H(+) + flavin mononucleotide + ADP <=> riboflavin + ATP | intracellular | 2.7.1.26 | SVI_1001 or MetaCyc_GCRO_1028_MONOMER | -
6,7-Dimethyl-8-(1-D-ribityl)lumazine:6,7-dimethyl-8-(1-D-ribityl)lumazine 2,3-butanediyltransferase | H(+) + riboflavin + 5-amino-6-(D-ribitylamino)uracil <=> H(+) + 2 6,7-dimethyl-8-(1-D-ribityl)lumazine | intracellular | 2.5.1.9 | SVI_2307 or SVI_3197 or MetaCyc_GCRO_2381_MONOMER or MetaCyc_GCRO_3316_MONOMER or MetaCyc_GCRO_3318_MONOMER | -
5-amino-6-(D-ribitylamino)uracil butanedionetransferase | H(+) + 6,7-dimethyl-8-(1-D-ribityl)lumazine + 2 H2O + phosphate <=> H(+) + 1-deoxy-L-glycero-tetrulose 4-phosphate + 5-amino-6-(D-ribitylamino)uracil | intracellular | 2.5.1.78, 2.5.1.9 | SVI_3195 or MetaCyc_GCRO_3316_MONOMER | -
CTP:riboflavin 5'-phosphotransferase | H(+) + CDP + flavin mononucleotide <=> riboflavin + CTP(3-) | intracellular | 2.7.1.161 | SVI_1001 | -

Subsystem: Riboflavin metabolism